Reactions with no subsystem in an organism or community that the file does not name (part 112 of 162)
Subsystem of consensus_com (YunliEricHsieh/IMIC), a genome-scale metabolic model of an organism or community that the file does not name. It holds 46886 reactions and 11786 genes.

31318. MNXR109134_c14
   MNXM8 + MNXM1104176 → MNXM1 + MNXM10 + MNXM1104147  (cytosol_14)
   Genes: HLV39_RS04235 or HLV39_RS09980 or HLV39_RS10095 or HLV39_RS11610 and HLV39_RS10290

31319. MNXR189058_c14_r
   MNXM1 + MNXM10 + MNXM1104105 → MNXM8 + MNXM1106013  (cytosol_14)
   Genes: HLV39_RS04235 or HLV39_RS09980 or HLV39_RS10095 or HLV39_RS11610 and HLV39_RS10290

31320. MNXR189058_c14
   MNXM8 + MNXM1106013 → MNXM1 + MNXM10 + MNXM1104105  (cytosol_14)
   Genes: HLV39_RS04235 or HLV39_RS09980 or HLV39_RS10095 or HLV39_RS11610 and HLV39_RS10290

31321. MNXR94833_c14_r
   MNXM1 + MNXM10 + MNXM1633 → MNXM8 + MNXM2931  (cytosol_14)
   Genes: HLV39_RS02575 or HLV39_RS10545

31322. MNXR94833_c14
   MNXM8 + MNXM2931 → MNXM1 + MNXM10 + MNXM1633  (cytosol_14)
   Genes: HLV39_RS02575 or HLV39_RS10545

31323. MNXR94840_c14_r
   2 MNXM1 + MNXM10 + MNXM3473 → H2O + MNXM8 + MNXM1633  (cytosol_14)
   Genes: HLV39_RS00420 or HLV39_RS00495 or HLV39_RS01365 or HLV39_RS05430 or HLV39_RS06605 or HLV39_RS08530 or HLV39_RS12500 or HLV39_RS13475 or HLV39_RS13930 or HLV39_RS14040

31324. MNXR94840_c14
   H2O + MNXM8 + MNXM1633 → 2 MNXM1 + MNXM10 + MNXM3473  (cytosol_14)
   Genes: HLV39_RS00420 or HLV39_RS00495 or HLV39_RS01365 or HLV39_RS05430 or HLV39_RS06605 or HLV39_RS08530 or HLV39_RS12500 or HLV39_RS13475 or HLV39_RS13930 or HLV39_RS14040

31325. MNXR94912_c14_r
   2 MNXM1 + MNXM10 + MNXM3287 → H2O + MNXM8 + MNXM4183  (cytosol_14)
   Genes: HLV39_RS00420 or HLV39_RS00495 or HLV39_RS05430 or HLV39_RS08530 or HLV39_RS12500 or HLV39_RS13475 or HLV39_RS13930

31326. MNXR94912_c14
   H2O + MNXM8 + MNXM4183 → 2 MNXM1 + MNXM10 + MNXM3287  (cytosol_14)
   Genes: HLV39_RS00420 or HLV39_RS00495 or HLV39_RS05430 or HLV39_RS08530 or HLV39_RS12500 or HLV39_RS13475 or HLV39_RS13930

31327. MNXR94928_c14_r
   2 MNXM1 + MNXM10 + MNXM730643 → H2O + MNXM8 + MNXM730543  (cytosol_14)
   Genes: HLV39_RS00420 or HLV39_RS00495 or HLV39_RS01365 or HLV39_RS05430 or HLV39_RS06605 or HLV39_RS08530 or HLV39_RS12500 or HLV39_RS13475 or HLV39_RS13930 or HLV39_RS14040

31328. MNXR94928_c14
   H2O + MNXM8 + MNXM730543 → 2 MNXM1 + MNXM10 + MNXM730643  (cytosol_14)
   Genes: HLV39_RS00420 or HLV39_RS00495 or HLV39_RS01365 or HLV39_RS05430 or HLV39_RS06605 or HLV39_RS08530 or HLV39_RS12500 or HLV39_RS13475 or HLV39_RS13930 or HLV39_RS14040

31329. MNXR149018_c14_r
   2 MNXM1 + MNXM10 + MNXM732179 → H2O + MNXM8 + MNXM1057  (cytosol_14)
   Genes: HLV39_RS00420 or HLV39_RS00495 or HLV39_RS01365 or HLV39_RS05430 or HLV39_RS06605 or HLV39_RS08530 or HLV39_RS12500 or HLV39_RS13475 or HLV39_RS13930 or HLV39_RS14040

31330. MNXR149018_c14
   H2O + MNXM8 + MNXM1057 → 2 MNXM1 + MNXM10 + MNXM732179  (cytosol_14)
   Genes: HLV39_RS00420 or HLV39_RS00495 or HLV39_RS01365 or HLV39_RS05430 or HLV39_RS06605 or HLV39_RS08530 or HLV39_RS12500 or HLV39_RS13475 or HLV39_RS13930 or HLV39_RS14040

31331. MNXR101326_c14_r
   2 MNXM1 + MNXM10 + MNXM91418 → H2O + MNXM8 + MNXM5416  (cytosol_14)
   Genes: HLV39_RS00420 or HLV39_RS00495 or HLV39_RS05430 or HLV39_RS08530 or HLV39_RS12500 or HLV39_RS13475 or HLV39_RS13930

31332. MNXR101326_c14
   H2O + MNXM8 + MNXM5416 → 2 MNXM1 + MNXM10 + MNXM91418  (cytosol_14)
   Genes: HLV39_RS00420 or HLV39_RS00495 or HLV39_RS05430 or HLV39_RS08530 or HLV39_RS12500 or HLV39_RS13475 or HLV39_RS13930

31333. MNXR101805_c14_r
   2 MNXM1 + MNXM10 + MNXM2083 → H2O + MNXM8 + MNXM1527  (cytosol_14)
   Genes: HLV39_RS00420 or HLV39_RS00495 or HLV39_RS01365 or HLV39_RS05430 or HLV39_RS06605 or HLV39_RS08530 or HLV39_RS12500 or HLV39_RS13475 or HLV39_RS13930 or HLV39_RS14040

31334. MNXR101805_c14
   H2O + MNXM8 + MNXM1527 → 2 MNXM1 + MNXM10 + MNXM2083  (cytosol_14)
   Genes: HLV39_RS00420 or HLV39_RS00495 or HLV39_RS01365 or HLV39_RS05430 or HLV39_RS06605 or HLV39_RS08530 or HLV39_RS12500 or HLV39_RS13475 or HLV39_RS13930 or HLV39_RS14040

31335. MNXR109408_c14_r
   MNXM1 + MNXM10 + MNXM5879 → MNXM8 + MNXM5878  (cytosol_14)
   Genes: HLV39_RS13935

31336. MNXR109408_c14
   MNXM8 + MNXM5878 → MNXM1 + MNXM10 + MNXM5879  (cytosol_14)
   Genes: HLV39_RS13935

31337. MNXR109411_c14_r
   2 MNXM1 + MNXM10 + MNXM4764 → H2O + MNXM8 + MNXM5879  (cytosol_14)
   Genes: HLV39_RS00420 or HLV39_RS00495 or HLV39_RS01365 or HLV39_RS05430 or HLV39_RS06605 or HLV39_RS08530 or HLV39_RS12500 or HLV39_RS13475 or HLV39_RS13930

31338. MNXR109411_c14
   H2O + MNXM8 + MNXM5879 → 2 MNXM1 + MNXM10 + MNXM4764  (cytosol_14)
   Genes: HLV39_RS00420 or HLV39_RS00495 or HLV39_RS01365 or HLV39_RS05430 or HLV39_RS06605 or HLV39_RS08530 or HLV39_RS12500 or HLV39_RS13475 or HLV39_RS13930

31339. MNXR109444_c14_r
   MNXM1 + MNXM10 + MNXM2194 → MNXM8 + MNXM3180  (cytosol_14)
   Genes: HLV39_RS01365 or HLV39_RS08530 or HLV39_RS12500 or HLV39_RS13475 or HLV39_RS13930

31340. MNXR109444_c14
   MNXM8 + MNXM3180 → MNXM1 + MNXM10 + MNXM2194  (cytosol_14)
   Genes: HLV39_RS01365 or HLV39_RS08530 or HLV39_RS12500 or HLV39_RS13475 or HLV39_RS13930

31341. MNXR109445_c14_r
   2 MNXM1 + MNXM10 + MNXM2088 → H2O + MNXM8 + MNXM2194  (cytosol_14)
   Genes: HLV39_RS01365 or HLV39_RS08530 or HLV39_RS12500 or HLV39_RS13475 or HLV39_RS13930

31342. MNXR109445_c14
   H2O + MNXM8 + MNXM2194 → 2 MNXM1 + MNXM10 + MNXM2088  (cytosol_14)
   Genes: HLV39_RS01365 or HLV39_RS08530 or HLV39_RS12500 or HLV39_RS13475 or HLV39_RS13930

31343. MNXR95030_c14_r
   MNXM1 + MNXM10 + MNXM4077 → MNXM8 + MNXM3500  (cytosol_14)
   Genes: HLV39_RS13935

31344. MNXR95030_c14
   MNXM8 + MNXM3500 → MNXM1 + MNXM10 + MNXM4077  (cytosol_14)
   Genes: HLV39_RS13935

31345. MNXR109457_c14_r
   2 MNXM1 + MNXM10 + MNXM1468 → H2O + MNXM8 + MNXM1816  (cytosol_14)
   Genes: HLV39_RS00420 or HLV39_RS00495 or HLV39_RS01365 or HLV39_RS05430 or HLV39_RS06605 or HLV39_RS08530 or HLV39_RS12500 or HLV39_RS13475 or HLV39_RS13930 or HLV39_RS14040

31346. MNXR109457_c14
   H2O + MNXM8 + MNXM1816 → 2 MNXM1 + MNXM10 + MNXM1468  (cytosol_14)
   Genes: HLV39_RS00420 or HLV39_RS00495 or HLV39_RS01365 or HLV39_RS05430 or HLV39_RS06605 or HLV39_RS08530 or HLV39_RS12500 or HLV39_RS13475 or HLV39_RS13930 or HLV39_RS14040

31347. MNXR152646_c14_r
   MNXM1 + MNXM10 + MNXM2941 → MNXM8 + MNXM732602  (cytosol_14)

31348. MNXR152646_c14
   MNXM8 + MNXM732602 → MNXM1 + MNXM10 + MNXM2941  (cytosol_14)

31349. MNXR109469_c14_r
   MNXM1 + MNXM10 + MNXM1854 → MNXM8 + MNXM736417 + MNXM726899  (cytosol_14)
   Genes: HLV39_RS10030 or HLV39_RS10080 or HLV39_RS13935

31350. MNXR149285_c14
   MNXM8 + 2 MNXM726899 → MNXM1 + MNXM10 + MNXM732149  (cytosol_14)
   Genes: HLV39_RS03465

31351. MNXR94914_c14_r
   MNXM1 + MNXM10 + MNXM4040 → MNXM8 + MNXM3486  (cytosol_14)
   Genes: HLV39_RS13935

31352. MNXR94914_c14
   MNXM8 + MNXM3486 → MNXM1 + MNXM10 + MNXM4040  (cytosol_14)
   Genes: HLV39_RS13935

31353. MNXR109500_c14_r
   MNXM1 + MNXM10 + MNXM6361 → MNXM8 + MNXM5475  (cytosol_14)
   Genes: HLV39_RS13935

31354. MNXR109500_c14
   MNXM8 + MNXM5475 → MNXM1 + MNXM10 + MNXM6361  (cytosol_14)
   Genes: HLV39_RS13935

31355. MNXR100670_c14_r
   2 MNXM1 + MNXM10 + MNXM5467 → H2O + MNXM8 + MNXM2927  (cytosol_14)
   Genes: HLV39_RS00420 or HLV39_RS00495 or HLV39_RS01365 or HLV39_RS05430 or HLV39_RS06605 or HLV39_RS08530 or HLV39_RS12500 or HLV39_RS13475 or HLV39_RS13930

31356. MNXR139353_c14
   H2O + MNXM2927 → MNXM1 + MNXM39 + MNXM727306  (cytosol_14)
   Genes: HLV39_RS05435

31357. MNXR94839_c14_r
   2 MNXM1 + MNXM738702 + MNXM645 → H2O + MNXM5 + MNXM1401  (cytosol_14)
   Genes: HLV39_RS00420 or HLV39_RS00495 or HLV39_RS05430 or HLV39_RS08530 or HLV39_RS12500 or HLV39_RS13475 or HLV39_RS13930

31358. MNXR108148_c14_r
   MNXM1 + MNXM738702 + MNXM729361 → MNXM5 + MNXM732651  (cytosol_14)
   Genes: HLV39_RS15395

31359. MNXR190216_c14_r
   MNXM1 + H2O + MNXM1104459 → MNXM1104561  (cytosol_14)
   Genes: HLV39_RS04235 or HLV39_RS09980 or HLV39_RS10095 or HLV39_RS11610 and HLV39_RS10280

31360. MNXR190216_c14
   MNXM1104561 → MNXM1 + H2O + MNXM1104459  (cytosol_14)
   Genes: HLV39_RS04235 or HLV39_RS09980 or HLV39_RS10095 or HLV39_RS11610 and HLV39_RS10280

31361. MNXR111674_c14_r
   MNXM1 + MNXM1104266 + MNXM1104459 → MNXM727276 + MNXM738151  (cytosol_14)
   Genes: HLV39_RS04230 or HLV39_RS05650 or HLV39_RS10110 or HLV39_RS09930 or HLV39_RS09985 or HLV39_RS10090 or HLV39_RS10300 or HLV39_RS11605 or HLV39_RS12770 or HLV39_RS12785 and HLV39_RS09560

31362. MNXR96667_c14
   MNXM3 + MNXM727276 + MNXM2555 → MNXM11 + MNXM728294 + MNXM727687  (cytosol_14)

31363. MNXR99148_c14
   MNXM3 + MNXM727276 + MNXM1107981 → MNXM11 + MNXM728294 + MNXM2290  (cytosol_14)
   Genes: HLV39_RS02910

31364. MNXR99130_c14
   H2O + MNXM2290 → MNXM1 + MNXM727276 + MNXM1107981  (cytosol_14)
   Genes: HLV39_RS01170

31365. MNXR101979_c14_r
   MNXM1 + MNXM274 + MNXM1224 → MNXM1108016 + MNXM1531  (cytosol_14)
   Genes: HLV39_RS10765

31366. MNXR109042_c14_r
   MNXM1 + MNXM738702 + MNXM3794 → MNXM5 + MNXM2673  (cytosol_14)
   Genes: HLV39_RS09960

31367. MNXR188972_c14
   MNXM1104890 + MNXM2673 → MNXM1102128 + MNXM1103684  (cytosol_14)
   Genes: HLV39_RS14470

31368. MNXR188972_c14_r
   MNXM1102128 + MNXM1103684 → MNXM1104890 + MNXM2673  (cytosol_14)
   Genes: HLV39_RS14470

31369. MNXR111814_c14
   MNXM1104890 + MNXM735019 → MNXM1102128 + MNXM7773  (cytosol_14)
   Genes: HLV39_RS14470

31370. MNXR151860_c14_r
   MNXM1102128 + MNXM739669 → MNXM1104529 + MNXM732762  (cytosol_14)
   Genes: HLV39_RS13010

31371. MNXR189886_c14
   H2O + MNXM1104529 → MNXM1102128 + MNXM1105881  (cytosol_14)
   Genes: HLV39_RS02765 or HLV39_RS09780

31372. MNXR146661_c14_r
   MNXM1102128 + MNXM728115 → MNXM1104529 + MNXM732171  (cytosol_14)
   Genes: HLV39_RS13010

31373. MNXR146642_c14
   MNXM1104529 → MNXM1100890  (cytosol_14)
   Genes: HLV39_RS07990

31374. MNXR146642_c14_r
   MNXM1100890 → MNXM1104529  (cytosol_14)
   Genes: HLV39_RS07990

31375. MNXR151539_c14
   MNXM1104529 → MNXM1101258  (cytosol_14)
   Genes: HLV39_RS02765 or HLV39_RS09780

31376. MNXR152324_c14
   H2O + MNXM1101258 → MNXM1102128 + MNXM1105881  (cytosol_14)
   Genes: HLV39_RS02765 or HLV39_RS09780

31377. MNXR110814_c14_r
   MNXM1102128 + MNXM13157 → MNXM1104890 + MNXM3152  (cytosol_14)
   Genes: HLV39_RS14470

31378. MNXR111816_c14
   MNXM1104890 + MNXM729654 → MNXM1102128 + MNXM11141  (cytosol_14)
   Genes: HLV39_RS14470

31379. MNXR111814_c14_r
   MNXM1102128 + MNXM7773 → MNXM1104890 + MNXM735019  (cytosol_14)
   Genes: HLV39_RS14470

31380. MNXR150200_c14
   MNXM1104890 + MNXM169484 → MNXM1102128 + MNXM741080  (cytosol_14)
   Genes: HLV39_RS14470

31381. MNXR111816_c14_r
   MNXM1102128 + MNXM11141 → MNXM1104890 + MNXM729654  (cytosol_14)
   Genes: HLV39_RS14470

31382. MNXR150202_c14
   MNXM1104890 + MNXM169484 → MNXM1102128 + MNXM741082  (cytosol_14)
   Genes: HLV39_RS14470

31383. MNXR150200_c14_r
   MNXM1102128 + MNXM741080 → MNXM1104890 + MNXM169484  (cytosol_14)
   Genes: HLV39_RS14470

31384. MNXR106962_c14
   MNXM1104890 + MNXM162349 → MNXM1102128 + MNXM10548  (cytosol_14)
   Genes: HLV39_RS14470

31385. MNXR106962_c14_r
   MNXM1102128 + MNXM10548 → MNXM1104890 + MNXM162349  (cytosol_14)
   Genes: HLV39_RS14470

31386. MNXR188956_c14
   H2O + MNXM1104890 → MNXM1102128 + MNXM1105765  (cytosol_14)
   Genes: HLV39_RS14470

31387. MNXR150202_c14_r
   MNXM1102128 + MNXM741082 → MNXM1104890 + MNXM169484  (cytosol_14)
   Genes: HLV39_RS14470

31388. MNXR173580_c14
   H2O + MNXM1104890 → MNXM1102128 + MNXM728682  (cytosol_14)
   Genes: HLV39_RS14470

31389. MNXR112850_c14_r
   MNXM1102128 + MNXM14692 → MNXM1104890 + MNXM4356  (cytosol_14)
   Genes: HLV39_RS14470

31390. MNXR112850_c14
   MNXM1104890 + MNXM4356 → MNXM1102128 + MNXM14692  (cytosol_14)
   Genes: HLV39_RS14470

31391. MNXR112851_c14_r
   MNXM1102128 + MNXM19914 → MNXM1 + MNXM1104890 + MNXM4356  (cytosol_14)
   Genes: HLV39_RS14470

31392. MNXR94841_c14_r
   2 MNXM1 + MNXM738702 + MNXM3473 → H2O + MNXM5 + MNXM1633  (cytosol_14)
   Genes: HLV39_RS00420 or HLV39_RS00495 or HLV39_RS05430 or HLV39_RS08530 or HLV39_RS12500 or HLV39_RS13475 or HLV39_RS13930

31393. MNXR105380_c14_r
   2 MNXM1 + MNXM738702 + MNXM3287 → H2O + MNXM5 + MNXM4183  (cytosol_14)
   Genes: HLV39_RS00420 or HLV39_RS00495 or HLV39_RS05430 or HLV39_RS08530 or HLV39_RS12500 or HLV39_RS13475 or HLV39_RS13930

31394. MNXR94929_c14_r
   2 MNXM1 + MNXM738702 + MNXM730643 → H2O + MNXM5 + MNXM730543  (cytosol_14)
   Genes: HLV39_RS00420 or HLV39_RS00495 or HLV39_RS05430 or HLV39_RS08530 or HLV39_RS12500 or HLV39_RS13475 or HLV39_RS13930

31395. MNXR134492_c14_r
   MNXM1 + MNXM26 + MNXM731932 → MNXM732923 + MNXM731457  (cytosol_14)
   Genes: HLV39_RS03115

31396. MNXR134492_c14
   MNXM732923 + MNXM731457 → MNXM1 + MNXM26 + MNXM731932  (cytosol_14)
   Genes: HLV39_RS03115

31397. MNXR189541_c14_r
   MNXM1 + MNXM39 + MNXM1102965 → H2O + MNXM1103590  (cytosol_14)
   Genes: HLV39_RS01785

31398. MNXR189541_c14
   H2O + MNXM1103590 → MNXM1 + MNXM39 + MNXM1102965  (cytosol_14)
   Genes: HLV39_RS01785

31399. MNXR189060_c14
   MNXM1102965 → MNXM4269  (cytosol_14)
   Genes: HLV39_RS01785

31400. MNXR105370_c14
   MNXM4269 → H2O + MNXM397  (cytosol_14)
   Genes: HLV39_RS01785

31401. MNXR192418_c14
   H2O + MNXM397 → MNXM1 + MNXM11 + MNXM1107940  (cytosol_14)
   Genes: HLV39_RS02345 or HLV39_RS03650 or HLV39_RS13065 or HLV39_RS14365

31402. MNXR151449_c14
   H2O + MNXM1107940 → MNXM9 + MNXM730300  (cytosol_14)
   Genes: HLV39_RS02345 or HLV39_RS03650 or HLV39_RS14365

31403. MNXR151400_c14
   MNXM730300 → MNXM734590 + MNXM728662  (cytosol_14)
   Genes: HLV39_RS15510

31404. MNXR140386_c14
   MNXM421 + MNXM728662 → H2O + MNXM722728  (cytosol_14)
   Genes: HLV39_RS00190

31405. MNXR145237_c14
   MNXM3 + MNXM728662 → MNXM1 + MNXM728294 + MNXM727068  (cytosol_14)
   Genes: HLV39_RS15515 or HLV39_RS15535

31406. MNXR109317_c14_r
   2 MNXM1 + MNXM738702 + MNXM2800 → H2O + MNXM5 + MNXM831  (cytosol_14)
   Genes: HLV39_RS00420 or HLV39_RS00495 or HLV39_RS05430 or HLV39_RS08530 or HLV39_RS12500 or HLV39_RS13475

31407. MNXR109407_c14_r
   MNXM1 + MNXM738702 + MNXM831 → MNXM5 + MNXM1994  (cytosol_14)
   Genes: HLV39_RS04640

31408. MNXR109455_c14_r
   MNXM1 + MNXM735978 + MNXM2318 → H2O + MNXM3133  (cytosol_14)
   Genes: HLV39_RS13125

31409. MNXR109455_c14
   H2O + MNXM3133 → MNXM1 + MNXM735978 + MNXM2318  (cytosol_14)
   Genes: HLV39_RS13125

31410. MNXR109459_c14_r
   2 MNXM1 + MNXM738702 + MNXM3331 → H2O + MNXM5 + MNXM4077  (cytosol_14)
   Genes: HLV39_RS00420 or HLV39_RS00495 or HLV39_RS01090 or HLV39_RS05430 or HLV39_RS08530 or HLV39_RS12500 or HLV39_RS13475 or HLV39_RS13930

31411. MNXR95031_c14
   H2O + MNXM8 + MNXM4077 → 2 MNXM1 + MNXM10 + MNXM3331  (cytosol_14)
   Genes: HLV39_RS01090

31412. MNXR149252_c14_r
   MNXM1 + MNXM10 + MNXM5635 → MNXM8 + MNXM734595  (cytosol_14)
   Genes: HLV39_RS04235 or HLV39_RS09980 or HLV39_RS10095 or HLV39_RS11610 and HLV39_RS10290

31413. MNXR149252_c14
   MNXM8 + MNXM734595 → MNXM1 + MNXM10 + MNXM5635  (cytosol_14)
   Genes: HLV39_RS04235 or HLV39_RS09980 or HLV39_RS10095 or HLV39_RS11610 and HLV39_RS10290

31414. MNXR109761_c14_r
   MNXM1 + MNXM10 + MNXM1979 → MNXM8 + MNXM759  (cytosol_14)
   Genes: HLV39_RS00890

31415. MNXR95024_c14
   H2O + MNXM759 → MNXM9 + MNXM1802  (cytosol_14)
   Genes: HLV39_RS13650

31416. MNXR146176_c14
   MNXM9 + MNXM647 → MNXM733114 + MNXM1108138  (cytosol_14)
   Genes: HLV39_RS15690

31417. MNXR146176_c14_r
   MNXM733114 + MNXM1108138 → MNXM9 + MNXM647  (cytosol_14)
   Genes: HLV39_RS15690

31418. MNXR153330_c14
   MNXM3 + MNXM647 → MNXM1 + MNXM40333 + MNXM736654  (cytosol_14)

31419. MNXR109518_c14_r
   MNXM1 + MNXM735978 + MNXM729378 → H2O + MNXM9463  (cytosol_14)
   Genes: HLV39_RS13125

31420. MNXR109518_c14
   H2O + MNXM9463 → MNXM1 + MNXM735978 + MNXM729378  (cytosol_14)
   Genes: HLV39_RS13125

31421. MNXR109519_c14_r
   MNXM1 + MNXM735978 + MNXM5676 → H2O + MNXM9511  (cytosol_14)
   Genes: HLV39_RS13125

31422. MNXR109519_c14
   H2O + MNXM9511 → MNXM1 + MNXM735978 + MNXM5676  (cytosol_14)
   Genes: HLV39_RS13125

31423. MNXR109520_c14_r
   MNXM1 + MNXM735978 + MNXM3439 → H2O + MNXM733888  (cytosol_14)
   Genes: HLV39_RS13125

31424. MNXR109520_c14
   H2O + MNXM733888 → MNXM1 + MNXM735978 + MNXM3439  (cytosol_14)
   Genes: HLV39_RS13125

31425. MNXR109521_c14_r
   MNXM1 + MNXM735978 + MNXM4960 → H2O + MNXM3439  (cytosol_14)
   Genes: HLV39_RS13125

31426. MNXR109521_c14
   H2O + MNXM3439 → MNXM1 + MNXM735978 + MNXM4960  (cytosol_14)
   Genes: HLV39_RS13125

31427. MNXR109550_c14_r
   MNXM1 + MNXM729383 + MNXM735978 + MNXM5434 → 2 MNXM490899 + MNXM1622  (cytosol_14)
   Genes: HLV39_RS05520 or HLV39_RS14200

31428. MNXR109550_c14
   2 MNXM490899 + MNXM1622 → MNXM1 + MNXM729383 + MNXM735978 + MNXM5434  (cytosol_14)
   Genes: HLV39_RS05520 or HLV39_RS14200

31429. MNXR109569_c14_r
   MNXM1 + MNXM526 + MNXM4569 → H2O + MNXM2552  (cytosol_14)
   Genes: HLV39_RS14905

31430. MNXR109569_c14
   H2O + MNXM2552 → MNXM1 + MNXM526 + MNXM4569  (cytosol_14)
   Genes: HLV39_RS14905

31431. MNXR109675_c14_r
   MNXM1 + MNXM526 + MNXM5127 → H2O + MNXM4766  (cytosol_14)
   Genes: HLV39_RS14905

31432. MNXR109675_c14
   H2O + MNXM4766 → MNXM1 + MNXM526 + MNXM5127  (cytosol_14)
   Genes: HLV39_RS14905

31433. MNXR109745_c14_r
   2 MNXM1 + MNXM738702 + MNXM6362 → H2O + MNXM5 + MNXM6361  (cytosol_14)
   Genes: HLV39_RS00420 or HLV39_RS00495 or HLV39_RS01090 or HLV39_RS05430 or HLV39_RS08530 or HLV39_RS12500 or HLV39_RS13475 or HLV39_RS13930

31434. MNXR109746_c14_r
   2 MNXM1 + MNXM738702 + MNXM4661 → H2O + MNXM5 + MNXM4040  (cytosol_14)
   Genes: HLV39_RS00420 or HLV39_RS00495 or HLV39_RS01090 or HLV39_RS05430 or HLV39_RS08530 or HLV39_RS12500 or HLV39_RS13475 or HLV39_RS13930

31435. MNXR94915_c14
   H2O + MNXM8 + MNXM4040 → 2 MNXM1 + MNXM10 + MNXM4661  (cytosol_14)
   Genes: HLV39_RS01090

31436. MNXR138038_c14_r
   MNXM1 + MNXM10 + MNXM1711 → MNXM8 + MNXM1670  (cytosol_14)
   Genes: HLV39_RS02575 or HLV39_RS10545

31437. MNXR138038_c14
   MNXM8 + MNXM1670 → MNXM1 + MNXM10 + MNXM1711  (cytosol_14)
   Genes: HLV39_RS02575 or HLV39_RS10545

31438. MNXR149285_c14_r
   MNXM1 + MNXM10 + MNXM732149 → MNXM8 + 2 MNXM726899  (cytosol_14)
   Genes: HLV39_RS03465

31439. MNXR101667_c14
   MNXM727276 + MNXM8 + MNXM1105058 → MNXM10 + MNXM13 + MNXM1106156  (cytosol_14)
   Genes: HLV39_RS14040

31440. MNXR103375_c14_r
   2 MNXM1 + MNXM10 + MNXM2414 → H2O + MNXM8 + MNXM2149  (cytosol_14)
   Genes: HLV39_RS00420 or HLV39_RS00495 or HLV39_RS01365 or HLV39_RS05430 or HLV39_RS06605 or HLV39_RS08530 or HLV39_RS12500 or HLV39_RS13475 or HLV39_RS13930 or HLV39_RS14040

31441. MNXR103375_c14
   H2O + MNXM8 + MNXM2149 → 2 MNXM1 + MNXM10 + MNXM2414  (cytosol_14)
   Genes: HLV39_RS00420 or HLV39_RS00495 or HLV39_RS01365 or HLV39_RS05430 or HLV39_RS06605 or HLV39_RS08530 or HLV39_RS12500 or HLV39_RS13475 or HLV39_RS13930 or HLV39_RS14040

31442. MNXR110642_c14_r
   MNXM1 + MNXM10 + MNXM6043 → MNXM8 + MNXM6494  (cytosol_14)
   Genes: HLV39_RS02575 or HLV39_RS10545

31443. MNXR110642_c14
   MNXM8 + MNXM6494 → MNXM1 + MNXM10 + MNXM6043  (cytosol_14)
   Genes: HLV39_RS02575 or HLV39_RS10545

31444. MNXR110652_c14_r
   MNXM1 + MNXM10 + MNXM4972 → MNXM8 + MNXM4910  (cytosol_14)
   Genes: HLV39_RS02575 or HLV39_RS10545

31445. MNXR110652_c14
   MNXM8 + MNXM4910 → MNXM1 + MNXM10 + MNXM4972  (cytosol_14)
   Genes: HLV39_RS02575 or HLV39_RS10545

31446. MNXR110697_c14_r
   2 MNXM1 + MNXM10 + MNXM1949 → H2O + MNXM8 + MNXM434  (cytosol_14)
   Genes: HLV39_RS08530 or HLV39_RS13930

31447. MNXR109737_c14
   MNXM9 + MNXM434 → MNXM280 + MNXM726339  (cytosol_14)
   Genes: HLV39_RS15705

31448. MNXR110697_c14
   H2O + MNXM8 + MNXM434 → 2 MNXM1 + MNXM10 + MNXM1949  (cytosol_14)
   Genes: HLV39_RS08530 or HLV39_RS13930

31449. MNXR110855_c14_r
   2 MNXM1 + MNXM10 + MNXM1475 → H2O + MNXM8 + MNXM2121  (cytosol_14)
   Genes: HLV39_RS00420 or HLV39_RS00495 or HLV39_RS05430 or HLV39_RS08530 or HLV39_RS13475

31450. MNXR110855_c14
   H2O + MNXM8 + MNXM2121 → 2 MNXM1 + MNXM10 + MNXM1475  (cytosol_14)
   Genes: HLV39_RS00420 or HLV39_RS00495 or HLV39_RS05430 or HLV39_RS08530 or HLV39_RS13475

31451. MNXR144969_c14_r
   MNXM1 + MNXM10 + MNXM741253 → MNXM8 + MNXM731218  (cytosol_14)
   Genes: HLV39_RS03810 or HLV39_RS04175 or HLV39_RS03465

31452. MNXR144969_c14
   MNXM8 + MNXM731218 → MNXM1 + MNXM10 + MNXM741253  (cytosol_14)
   Genes: HLV39_RS03810 or HLV39_RS04175 or HLV39_RS03465

31453. MNXR111262_c14_r
   2 MNXM1 + MNXM10 + MNXM737 → H2O + MNXM8 + MNXM2483  (cytosol_14)
   Genes: HLV39_RS00420 or HLV39_RS00495 or HLV39_RS01365 or HLV39_RS05430 or HLV39_RS06605 or HLV39_RS08530 or HLV39_RS12500 or HLV39_RS13475 or HLV39_RS13930 or HLV39_RS14040

31454. MNXR111262_c14
   H2O + MNXM8 + MNXM2483 → 2 MNXM1 + MNXM10 + MNXM737  (cytosol_14)
   Genes: HLV39_RS00420 or HLV39_RS00495 or HLV39_RS01365 or HLV39_RS05430 or HLV39_RS06605 or HLV39_RS08530 or HLV39_RS12500 or HLV39_RS13475 or HLV39_RS13930 or HLV39_RS14040

31455. MNXR191302_c14_r
   MNXM1 + MNXM10 + MNXM731117 → MNXM8 + MNXM1106940  (cytosol_14)
   Genes: HLV39_RS04235 or HLV39_RS09980 or HLV39_RS10095 or HLV39_RS11610 and HLV39_RS10290

31456. MNXR191300_c14
   MNXM1106940 → H2O + MNXM731119  (cytosol_14)
   Genes: HLV39_RS04235 or HLV39_RS09980 or HLV39_RS10095 or HLV39_RS11610 and HLV39_RS10280

31457. MNXR191300_c14_r
   H2O + MNXM731119 → MNXM1106940  (cytosol_14)
   Genes: HLV39_RS04235 or HLV39_RS09980 or HLV39_RS10095 or HLV39_RS11610 and HLV39_RS10280

31458. MNXR191302_c14
   MNXM8 + MNXM1106940 → MNXM1 + MNXM10 + MNXM731117  (cytosol_14)
   Genes: HLV39_RS04235 or HLV39_RS09980 or HLV39_RS10095 or HLV39_RS11610 and HLV39_RS10290

31459. MNXR191306_c14_r
   MNXM1 + MNXM10 + MNXM731112 → MNXM8 + MNXM1106938  (cytosol_14)
   Genes: HLV39_RS04235 or HLV39_RS09980 or HLV39_RS10095 or HLV39_RS11610 and HLV39_RS10290

31460. MNXR191304_c14
   MNXM1106938 → H2O + MNXM731114  (cytosol_14)
   Genes: HLV39_RS04235 or HLV39_RS09980 or HLV39_RS10095 or HLV39_RS11610 and HLV39_RS10280

31461. MNXR191304_c14_r
   H2O + MNXM731114 → MNXM1106938  (cytosol_14)
   Genes: HLV39_RS04235 or HLV39_RS09980 or HLV39_RS10095 or HLV39_RS11610 and HLV39_RS10280

31462. MNXR191306_c14
   MNXM8 + MNXM1106938 → MNXM1 + MNXM10 + MNXM731112  (cytosol_14)
   Genes: HLV39_RS04235 or HLV39_RS09980 or HLV39_RS10095 or HLV39_RS11610 and HLV39_RS10290

31463. MNXR191310_c14_r
   MNXM1 + MNXM10 + MNXM731107 → MNXM8 + MNXM1106936  (cytosol_14)
   Genes: HLV39_RS04235 or HLV39_RS09980 or HLV39_RS10095 or HLV39_RS11610 and HLV39_RS10290

31464. MNXR191308_c14
   MNXM1106936 → H2O + MNXM731109  (cytosol_14)
   Genes: HLV39_RS04235 or HLV39_RS09980 or HLV39_RS10095 or HLV39_RS11610 and HLV39_RS10280

31465. MNXR191308_c14_r
   H2O + MNXM731109 → MNXM1106936  (cytosol_14)
   Genes: HLV39_RS04235 or HLV39_RS09980 or HLV39_RS10095 or HLV39_RS11610 and HLV39_RS10280

31466. MNXR191310_c14
   MNXM8 + MNXM1106936 → MNXM1 + MNXM10 + MNXM731107  (cytosol_14)
   Genes: HLV39_RS04235 or HLV39_RS09980 or HLV39_RS10095 or HLV39_RS11610 and HLV39_RS10290

31467. MNXR189195_c14_r
   MNXM1 + MNXM10 + MNXM91783 → MNXM8 + MNXM1103305  (cytosol_14)
   Genes: HLV39_RS04235 or HLV39_RS09980 or HLV39_RS10095 or HLV39_RS11610 and HLV39_RS10290

31468. MNXR189195_c14
   MNXM8 + MNXM1103305 → MNXM1 + MNXM10 + MNXM91783  (cytosol_14)
   Genes: HLV39_RS04235 or HLV39_RS09980 or HLV39_RS10095 or HLV39_RS11610 and HLV39_RS10290

31469. MNXR150118_c14_r
   MNXM1 + MNXM10 + MNXM739237 → MNXM8 + MNXM730604  (cytosol_14)
   Genes: HLV39_RS04235 or HLV39_RS09980 or HLV39_RS10095 or HLV39_RS11610 and HLV39_RS10290

31470. MNXR150118_c14
   MNXM8 + MNXM730604 → MNXM1 + MNXM10 + MNXM739237  (cytosol_14)
   Genes: HLV39_RS04235 or HLV39_RS09980 or HLV39_RS10095 or HLV39_RS11610 and HLV39_RS10290

31471. MNXR111673_c14_r
   MNXM1 + MNXM10 + MNXM738151 → MNXM8 + MNXM738112  (cytosol_14)
   Genes: HLV39_RS04235 or HLV39_RS09980 or HLV39_RS10095 or HLV39_RS11610 and HLV39_RS10290

31472. MNXR111673_c14
   MNXM8 + MNXM738112 → MNXM1 + MNXM10 + MNXM738151  (cytosol_14)
   Genes: HLV39_RS04235 or HLV39_RS09980 or HLV39_RS10095 or HLV39_RS11610 and HLV39_RS10290

31473. MNXR102437_c14_r
   MNXM1 + MNXM10 + MNXM161 → MNXM8 + MNXM454  (cytosol_14)
   Genes: HLV39_RS10935

31474. MNXR102438_c14
   MNXM735438 + MNXM454 → MNXM732620 + MNXM161  (cytosol_14)
   Genes: HLV39_RS10935

31475. MNXR146538_c14
   MNXM732620 + MNXM741334 → 2 H2O + MNXM729076  (cytosol_14)
   Genes: HLV39_RS01965 or HLV39_RS06635 or HLV39_RS07895 or HLV39_RS14990 or (HLV39_RS01975 and HLV39_RS01965) or (HLV39_RS00075 and HLV39_RS07895) or (HLV39_RS01965 and HLV39_RS14990) or (HLV39_RS07895 and HLV39_RS14990) or (HLV39_RS01975 and HLV39_RS01965 and HLV39_RS14990)

31476. MNXR146541_c14
   MNXM732620 + MNXM741334 → 2 H2O + MNXM729079  (cytosol_14)
   Genes: HLV39_RS07895

31477. MNXR122198_c14
   MNXM732620 + MNXM916 → H2O + MNXM792 + MNXM13  (cytosol_14)

31478. MNXR102437_c14
   MNXM8 + MNXM454 → MNXM1 + MNXM10 + MNXM161  (cytosol_14)
   Genes: HLV39_RS10935

31479. MNXR95733_c14_r
   2 MNXM1 + MNXM10 + MNXM1043 → H2O + MNXM8 + MNXM7260  (cytosol_14)
   Genes: HLV39_RS00420 or HLV39_RS00495 or HLV39_RS05430 or HLV39_RS08530 or HLV39_RS12500 or HLV39_RS13475 or HLV39_RS13930

31480. MNXR95733_c14
   H2O + MNXM8 + MNXM7260 → 2 MNXM1 + MNXM10 + MNXM1043  (cytosol_14)
   Genes: HLV39_RS00420 or HLV39_RS00495 or HLV39_RS05430 or HLV39_RS08530 or HLV39_RS12500 or HLV39_RS13475 or HLV39_RS13930

31481. MNXR95735_c14_r
   2 MNXM1 + MNXM10 + MNXM402 → H2O + MNXM8 + MNXM11432  (cytosol_14)
   Genes: HLV39_RS00420 or HLV39_RS00495 or HLV39_RS05430 or HLV39_RS08530 or HLV39_RS12500 or HLV39_RS13475 or HLV39_RS13930

31482. MNXR95735_c14
   H2O + MNXM8 + MNXM11432 → 2 MNXM1 + MNXM10 + MNXM402  (cytosol_14)
   Genes: HLV39_RS00420 or HLV39_RS00495 or HLV39_RS05430 or HLV39_RS08530 or HLV39_RS12500 or HLV39_RS13475 or HLV39_RS13930

31483. MNXR95737_c14_r
   2 MNXM1 + MNXM314 + MNXM10 → H2O + MNXM8 + MNXM13002  (cytosol_14)
   Genes: HLV39_RS00420 or HLV39_RS00495 or HLV39_RS05430 or HLV39_RS08530 or HLV39_RS12500 or HLV39_RS13475 or HLV39_RS13930

31484. MNXR95737_c14
   H2O + MNXM8 + MNXM13002 → 2 MNXM1 + MNXM314 + MNXM10  (cytosol_14)
   Genes: HLV39_RS00420 or HLV39_RS00495 or HLV39_RS05430 or HLV39_RS08530 or HLV39_RS12500 or HLV39_RS13475 or HLV39_RS13930

31485. MNXR152954_c14_r
   2 MNXM1 + MNXM10 + MNXM3382 → H2O + MNXM8 + MNXM730613  (cytosol_14)
   Genes: HLV39_RS00420 or HLV39_RS00495 or HLV39_RS05430 or HLV39_RS08530 or HLV39_RS12500 or HLV39_RS13475 or HLV39_RS13930

31486. MNXR152954_c14
   H2O + MNXM8 + MNXM730613 → 2 MNXM1 + MNXM10 + MNXM3382  (cytosol_14)
   Genes: HLV39_RS00420 or HLV39_RS00495 or HLV39_RS05430 or HLV39_RS08530 or HLV39_RS12500 or HLV39_RS13475 or HLV39_RS13930

31487. MNXR95758_c14_r
   2 MNXM1 + MNXM10 + MNXM1653 → H2O + MNXM8 + MNXM8718  (cytosol_14)
   Genes: HLV39_RS00420 or HLV39_RS00495 or HLV39_RS05430 or HLV39_RS08530 or HLV39_RS12500 or HLV39_RS13475 or HLV39_RS13930

31488. MNXR95758_c14
   H2O + MNXM8 + MNXM8718 → 2 MNXM1 + MNXM10 + MNXM1653  (cytosol_14)
   Genes: HLV39_RS00420 or HLV39_RS00495 or HLV39_RS05430 or HLV39_RS08530 or HLV39_RS12500 or HLV39_RS13475 or HLV39_RS13930

31489. MNXR95759_c14_r
   2 MNXM1 + MNXM10 + MNXM7416 → H2O + MNXM8 + MNXM8711  (cytosol_14)
   Genes: HLV39_RS00420 or HLV39_RS00495 or HLV39_RS05430 or HLV39_RS08530 or HLV39_RS12500 or HLV39_RS13475 or HLV39_RS13930

31490. MNXR95759_c14
   H2O + MNXM8 + MNXM8711 → 2 MNXM1 + MNXM10 + MNXM7416  (cytosol_14)
   Genes: HLV39_RS00420 or HLV39_RS00495 or HLV39_RS05430 or HLV39_RS08530 or HLV39_RS12500 or HLV39_RS13475 or HLV39_RS13930

31491. MNXR95760_c14_r
   2 MNXM1 + MNXM10 + MNXM750 → H2O + MNXM8 + MNXM2705  (cytosol_14)
   Genes: HLV39_RS00420 or HLV39_RS00495 or HLV39_RS01365 or HLV39_RS05430 or HLV39_RS06605 or HLV39_RS08530 or HLV39_RS12500 or HLV39_RS13475 or HLV39_RS13930 or HLV39_RS14040

31492. MNXR95760_c14
   H2O + MNXM8 + MNXM2705 → 2 MNXM1 + MNXM10 + MNXM750  (cytosol_14)
   Genes: HLV39_RS00420 or HLV39_RS00495 or HLV39_RS01365 or HLV39_RS05430 or HLV39_RS06605 or HLV39_RS08530 or HLV39_RS12500 or HLV39_RS13475 or HLV39_RS13930 or HLV39_RS14040

31493. MNXR95761_c14_r
   2 MNXM1 + MNXM10 + MNXM12480 → H2O + MNXM8 + MNXM19927  (cytosol_14)
   Genes: HLV39_RS00420 or HLV39_RS00495 or HLV39_RS05430 or HLV39_RS08530 or HLV39_RS12500 or HLV39_RS13475 or HLV39_RS13930

31494. MNXR95761_c14
   H2O + MNXM8 + MNXM19927 → 2 MNXM1 + MNXM10 + MNXM12480  (cytosol_14)
   Genes: HLV39_RS00420 or HLV39_RS00495 or HLV39_RS05430 or HLV39_RS08530 or HLV39_RS12500 or HLV39_RS13475 or HLV39_RS13930

31495. MNXR152922_c14_r
   MNXM1 + MNXM10 + MNXM20 → MNXM8 + MNXM733231  (cytosol_14)
   Genes: HLV39_RS06980

31496. MNXR152922_c14
   MNXM8 + MNXM733231 → MNXM1 + MNXM10 + MNXM20  (cytosol_14)
   Genes: HLV39_RS06980

31497. MNXR136657_c14_r
   2 MNXM1 + MNXM10 + MNXM1103802 → MNXM8 + MNXM12160  (cytosol_14)
   Genes: HLV39_RS04235 or HLV39_RS09980 or HLV39_RS10095 or HLV39_RS11610 and HLV39_RS08520

31498. MNXR136657_c14
   MNXM8 + MNXM12160 → 2 MNXM1 + MNXM10 + MNXM1103802  (cytosol_14)
   Genes: HLV39_RS04235 or HLV39_RS09980 or HLV39_RS10095 or HLV39_RS11610 and HLV39_RS08520

31499. MNXR111769_c14_r
   MNXM1 + MNXM10 + MNXM20 → MNXM8 + MNXM1101251  (cytosol_14)
   Genes: HLV39_RS06980

31500. MNXR145755_c14
   H2O + MNXM8 → 2 MNXM1 + MNXM728294 + MNXM355  (cytosol_14)
   Genes: HLV39_RS04120 or HLV39_RS11575 or HLV39_RS13815

31501. MNXR149288_c14_r
   MNXM1 + MNXM738702 + MNXM732149 → MNXM5 + 2 MNXM726899  (cytosol_14)
   Genes: HLV39_RS03465

31502. MNXR111077_c14_r
   2 MNXM1 + MNXM738702 + MNXM726760 → H2O + MNXM5 + MNXM2283  (cytosol_14)
   Genes: HLV39_RS01090

31503. MNXR111076_c14
   H2O + MNXM8 + MNXM2283 → 2 MNXM1 + MNXM10 + MNXM726760  (cytosol_14)
   Genes: HLV39_RS01090

31504. MNXR95106_c14_r
   MNXM1 + MNXM10 + MNXM6955 → H2O + MNXM8 + MNXM3196  (cytosol_14)
   Genes: HLV39_RS08030

31505. MNXR95106_c14
   H2O + MNXM8 + MNXM3196 → MNXM1 + MNXM10 + MNXM6955  (cytosol_14)
   Genes: HLV39_RS08030

31506. MNXR111837_c14_r
   2 MNXM1 + MNXM10 + MNXM5656 → H2O + MNXM8 + MNXM2968  (cytosol_14)
   Genes: HLV39_RS00420 or HLV39_RS00495 or HLV39_RS05430 or HLV39_RS08530 or HLV39_RS12500 or HLV39_RS13475 or HLV39_RS13930

31507. MNXR111837_c14
   H2O + MNXM8 + MNXM2968 → 2 MNXM1 + MNXM10 + MNXM5656  (cytosol_14)
   Genes: HLV39_RS00420 or HLV39_RS00495 or HLV39_RS05430 or HLV39_RS08530 or HLV39_RS12500 or HLV39_RS13475 or HLV39_RS13930

31508. MNXR111858_c14_r
   MNXM1 + MNXM10 + MNXM3835 → MNXM8 + MNXM6074  (cytosol_14)
   Genes: HLV39_RS02575 or HLV39_RS10545

31509. MNXR111858_c14
   MNXM8 + MNXM6074 → MNXM1 + MNXM10 + MNXM3835  (cytosol_14)
   Genes: HLV39_RS02575 or HLV39_RS10545

31510. MNXR111859_c14_r
   2 MNXM1 + MNXM10 + MNXM6085 → H2O + MNXM8 + MNXM3835  (cytosol_14)
   Genes: HLV39_RS00420 or HLV39_RS00495 or HLV39_RS05430 or HLV39_RS08530 or HLV39_RS12500 or HLV39_RS13475 or HLV39_RS13930

31511. MNXR111859_c14
   H2O + MNXM8 + MNXM3835 → 2 MNXM1 + MNXM10 + MNXM6085  (cytosol_14)
   Genes: HLV39_RS00420 or HLV39_RS00495 or HLV39_RS05430 or HLV39_RS08530 or HLV39_RS12500 or HLV39_RS13475 or HLV39_RS13930

31512. MNXR111862_c14_r
   MNXM1 + MNXM10 + MNXM6125 → MNXM8 + MNXM6882  (cytosol_14)
   Genes: HLV39_RS02575 or HLV39_RS10545

31513. MNXR111862_c14
   MNXM8 + MNXM6882 → MNXM1 + MNXM10 + MNXM6125  (cytosol_14)
   Genes: HLV39_RS02575 or HLV39_RS10545

31514. MNXR150234_c14_r
   2 MNXM1 + MNXM10 + MNXM726250 → H2O + MNXM8 + MNXM730481  (cytosol_14)
   Genes: HLV39_RS00420 or HLV39_RS00495 or HLV39_RS01365 or HLV39_RS05430 or HLV39_RS06605 or HLV39_RS08530 or HLV39_RS12500 or HLV39_RS13475 or HLV39_RS13930

31515. MNXR150234_c14
   H2O + MNXM8 + MNXM730481 → 2 MNXM1 + MNXM10 + MNXM726250  (cytosol_14)
   Genes: HLV39_RS00420 or HLV39_RS00495 or HLV39_RS01365 or HLV39_RS05430 or HLV39_RS06605 or HLV39_RS08530 or HLV39_RS12500 or HLV39_RS13475 or HLV39_RS13930

31516. MNXR195380_c14_r
   MNXM1 + MNXM10 + MNXM1137687 → H2O + MNXM8 + MNXM2779  (cytosol_14)
   Genes: HLV39_RS13930

31517. MNXR195380_c14
   H2O + MNXM8 + MNXM2779 → MNXM1 + MNXM10 + MNXM1137687  (cytosol_14)
   Genes: HLV39_RS13930

31518. MNXR94915_c14_r
   2 MNXM1 + MNXM10 + MNXM4661 → H2O + MNXM8 + MNXM4040  (cytosol_14)
   Genes: HLV39_RS01090

31519. MNXR101882_c14
   MNXM3 + MNXM8 → MNXM1 + MNXM5 + MNXM40333  (cytosol_14)
   Genes: HLV39_RS12605

31520. MNXR147281_c14_r
   MNXM1 + MNXM739620 + MNXM738571 → H2O + MNXM732994  (cytosol_14)
   Genes: HLV39_RS06965

31521. MNXR147281_c14
   H2O + MNXM732994 → MNXM1 + MNXM739620 + MNXM738571  (cytosol_14)
   Genes: HLV39_RS06965

31522. MNXR147413_c14_r
   MNXM1 + MNXM738702 + MNXM1105946 → MNXM5 + MNXM731619  (cytosol_14)
   Genes: HLV39_RS04235 or HLV39_RS09980 or HLV39_RS10095 or HLV39_RS11610 and HLV39_RS08520

31523. MNXR148062_c14
   MNXM731619 → H2O + MNXM46924  (cytosol_14)
   Genes: HLV39_RS04235 or HLV39_RS09980 or HLV39_RS10095 or HLV39_RS11610 and HLV39_RS10280

31524. MNXR148062_c14_r
   H2O + MNXM46924 → MNXM731619  (cytosol_14)
   Genes: HLV39_RS04235 or HLV39_RS09980 or HLV39_RS10095 or HLV39_RS11610 and HLV39_RS10280

31525. MNXR148356_c14_r
   MNXM1 + MNXM733114 + MNXM728026 → MNXM1104274 + MNXM735038  (cytosol_14)
   Genes: HLV39_RS04390

31526. MNXR148356_c14
   MNXM1104274 + MNXM735038 → MNXM1 + MNXM733114 + MNXM728026  (cytosol_14)
   Genes: HLV39_RS04390

31527. MNXR148616_c14_r
   MNXM1 + MNXM91319 + MNXM741540 → H2O + MNXM740052  (cytosol_14)
   Genes: HLV39_RS13365

31528. MNXR148616_c14
   H2O + MNXM740052 → MNXM1 + MNXM91319 + MNXM741540  (cytosol_14)
   Genes: HLV39_RS13365

31529. MNXR111261_c14_r
   2 MNXM1 + MNXM738702 + MNXM737 → H2O + MNXM5 + MNXM2483  (cytosol_14)
   Genes: HLV39_RS01090

31530. MNXR111264_c14_r
   MNXM1 + MNXM735978 + MNXM5066 → H2O + MNXM738884  (cytosol_14)
   Genes: HLV39_RS13125

31531. MNXR111264_c14
   H2O + MNXM738884 → MNXM1 + MNXM735978 + MNXM5066  (cytosol_14)
   Genes: HLV39_RS13125

31532. MNXR111265_c14_r
   MNXM1 + MNXM735978 + MNXM8333 → H2O + MNXM5066  (cytosol_14)
   Genes: HLV39_RS13125

31533. MNXR111265_c14
   H2O + MNXM5066 → MNXM1 + MNXM735978 + MNXM8333  (cytosol_14)
   Genes: HLV39_RS13125

31534. MNXR111662_c14_r
   MNXM1 + MNXM738702 + MNXM3672 → MNXM5 + MNXM740317  (cytosol_14)
   Genes: HLV39_RS13935

31535. MNXR111663_c14_r
   MNXM1 + MNXM738702 + MNXM5387 → MNXM5 + MNXM6555  (cytosol_14)
   Genes: HLV39_RS13935

31536. MNXR111664_c14_r
   MNXM1 + MNXM738702 + MNXM6560 → MNXM5 + MNXM9503  (cytosol_14)
   Genes: HLV39_RS13935

31537. MNXR152863_c14_r
   MNXM1 + MNXM26 + MNXM732924 → MNXM418 + MNXM741486  (cytosol_14)
   Genes: HLV39_RS13770

31538. MNXR152864_c14
   MNXM418 + MNXM1094289 → MNXM26 + MNXM732925  (cytosol_14)
   Genes: HLV39_RS13770

31539. MNXR192046_c14_r
   MNXM26 + MNXM1107764 → H2O + MNXM1107761  (cytosol_14)
   Genes: HLV39_RS13040

31540. MNXR192046_c14
   H2O + MNXM1107761 → MNXM26 + MNXM1107764  (cytosol_14)
   Genes: HLV39_RS13040

31541. MNXR146624_c14
   MNXM1107764 + MNXM728567 → MNXM1 + MNXM722355 + MNXM740696  (cytosol_14)
   Genes: HLV39_RS11980

31542. MNXR148205_c14_r
   MNXM1 + MNXM9 + MNXM40333 + MNXM732402 → MNXM3 + MNXM60 + MNXM90987  (cytosol_14)
   Genes: HLV39_RS07030 or HLV39_RS12810 and HLV39_RS07045 or HLV39_RS12800

31543. MNXR95433_c14
   MNXM3 + MNXM704 → MNXM1 + MNXM40333 + MNXM266  (cytosol_14)

31544. MNXR148483_c14_r
   MNXM1 + MNXM320 + MNXM731406 → H2O + MNXM739564  (cytosol_14)
   Genes: HLV39_RS14905

31545. MNXR148483_c14
   H2O + MNXM739564 → MNXM1 + MNXM320 + MNXM731406  (cytosol_14)
   Genes: HLV39_RS14905

31546. MNXR111838_c14_r
   2 MNXM1 + MNXM738702 + MNXM5656 → H2O + MNXM5 + MNXM2968  (cytosol_14)
   Genes: HLV39_RS00420 or HLV39_RS00495 or HLV39_RS05430 or HLV39_RS08530 or HLV39_RS12500 or HLV39_RS13475 or HLV39_RS13930

31547. MNXR149049_c14_r
   MNXM1 + MNXM29 + MNXM726965 → H2O + MNXM726749  (cytosol_14)
   Genes: HLV39_RS04940

31548. MNXR95031_c14_r
   2 MNXM1 + MNXM10 + MNXM3331 → H2O + MNXM8 + MNXM4077  (cytosol_14)
   Genes: HLV39_RS01090

31549. MNXR102527_c14
   MNXM8 + MNXM727604 → MNXM1 + MNXM10 + MNXM541  (cytosol_14)
   Genes: HLV39_RS06980 or HLV39_RS13850

31550. MNXR124968_c14_r
   2 MNXM1 + MNXM10 + MNXM1104585 → MNXM8 + MNXM10007  (cytosol_14)
   Genes: HLV39_RS12780

31551. MNXR125514_c14_r
   MNXM10007 → MNXM1 + H2O + MNXM1104649  (cytosol_14)
   Genes: HLV39_RS04235 or HLV39_RS09980 or HLV39_RS10095 or HLV39_RS11610 and HLV39_RS10280

31552. MNXR112435_c14_r
   MNXM1 + MNXM10 + MNXM2593 → MNXM8 + MNXM738759  (cytosol_14)
   Genes: HLV39_RS09960

31553. MNXR112435_c14
   MNXM8 + MNXM738759 → MNXM1 + MNXM10 + MNXM2593  (cytosol_14)
   Genes: HLV39_RS09960

31554. MNXR150456_c14_r
   MNXM1 + MNXM10 + MNXM16902 → MNXM8 + MNXM1106903  (cytosol_14)
   Genes: HLV39_RS12780

31555. MNXR150456_c14
   MNXM8 + MNXM1106903 → MNXM1 + MNXM10 + MNXM16902  (cytosol_14)
   Genes: HLV39_RS12780

31556. MNXR109409_c14_r
   MNXM1 + MNXM10 + MNXM5312 → MNXM8 + MNXM729378  (cytosol_14)
   Genes: HLV39_RS02575 or HLV39_RS10545

31557. MNXR109409_c14
   MNXM8 + MNXM729378 → MNXM1 + MNXM10 + MNXM5312  (cytosol_14)
   Genes: HLV39_RS02575 or HLV39_RS10545

31558. MNXR109410_c14_r
   MNXM1 + MNXM10 + MNXM6216 → MNXM8 + MNXM5676  (cytosol_14)
   Genes: HLV39_RS02575 or HLV39_RS10545

31559. MNXR109410_c14
   MNXM8 + MNXM5676 → MNXM1 + MNXM10 + MNXM6216  (cytosol_14)
   Genes: HLV39_RS02575 or HLV39_RS10545

31560. MNXR192599_c14_r
   MNXM1 + MNXM10 + MNXM1105058 → MNXM8 + MNXM1105920  (cytosol_14)
   Genes: HLV39_RS04235 or HLV39_RS09980 or HLV39_RS10095 or HLV39_RS11610 and HLV39_RS10290 or HLV39_RS14060

31561. MNXR192599_c14
   MNXM8 + MNXM1105920 → MNXM1 + MNXM10 + MNXM1105058  (cytosol_14)
   Genes: HLV39_RS04235 or HLV39_RS09980 or HLV39_RS10095 or HLV39_RS11610 and HLV39_RS10290 or HLV39_RS14060

31562. MNXR173530_c14_r
   MNXM1 + MNXM10 + MNXM741255 → MNXM8 + MNXM731220  (cytosol_14)
   Genes: HLV39_RS03810 or HLV39_RS04175 or HLV39_RS03465

31563. MNXR173530_c14
   MNXM8 + MNXM731220 → MNXM1 + MNXM10 + MNXM741255  (cytosol_14)
   Genes: HLV39_RS03810 or HLV39_RS04175 or HLV39_RS03465